One subsystem of AGORA2 Escherichia coli BCE032 MS 12, a genome-scale metabolic model of Escherichia coli BCE032 MS 12, version 2.01: 7 reactions and 10 genes.

reaction | equation | compartment | EC | gene rule | PMID
2-Dehydro-3-deoxy-L-arabinonate hydro-lyase | 2-Dehydro-3-deoxy-L-pentonate -> 2,5-Dioxopentanoate + H2O | cytosol | 4.2.1.43 | ECBCE032MS12_RS11225 or WP_000048190.1 | -
L-ascorbate 6-phosphate lactonase | L-ascorbate-6-phosphate + H2O -> 3-keto-L-gulonate-6-phosphate + H+ | cytosol | 3.1.1.- | ECBCE032MS12_RS23035 | -
galactarate dehydratase | D-Galactarate -> 5-Dehydro-4-deoxy-D-glucarate + H2O | cytosol | 4.2.1.42 | ECBCE032MS12_RS17290 or (ECBCE032MS12_RS20915 or WP_001226602.1) | -
5-dehydro-4-deoxyglucarate aldolase | 5-Dehydro-4-deoxy-D-glucarate -> 2-Hydroxy-3-oxopropanoate + Pyruvate | cytosol | 4.1.2.20 | ECBCE032MS12_RS17280 | -
2-dehydro-3-deoxyglucarate aldolase (EC 4.1.2.20) | 2-Hydroxy-3-oxopropanoate + Pyruvate <-> 2-Dehydro-3-deoxy-D-glucarate | cytosol | 4.1.2.20 | ECBCE032MS12_RS17280 | -
glucarate dehydratase | D-glucarate(2-) -> 5-Dehydro-4-deoxy-D-glucarate + H2O | cytosol | 4.2.1.40 | WP_000098255.1 or WP_000235387.1 or ECBCE032MS12_RS15140 | -
D-glucarate hydro-lyase | D-glucarate(2-) -> 2-Dehydro-3-deoxy-D-glucarate + H2O | cytosol | 4.2.1.40 | ECBCE032MS12_RS15140 or WP_000098255.1 or WP_000235387.1 | -

Subsystem: Ascorbate and aldarate metabolism